filtered-Reactions.tbl (DriesClose/Validation-PaRMMoSaHN): Bifidobacterium shunt
Organism: an organism or community that the file does not name
37 reactions and 18 genes.

1. ATP:D-glucose 6-phosphotransferase, EC 2.7.1.1, 2.7.1.2
   D-Glucose + ATP → H+ + ADP + D-glucose-6-phosphate  (cytosol)
   Genes: MAHDIM_11645

2. D-glucose-6-phosphate aldose-ketose-isomerase, EC 5.3.1.9
   D-glucose-6-phosphate ⇌ D-fructose-6-phosphate  (cytosol)
   Genes: MAHDIM_12300

3. D-Fructose 6-phosphate:D-glyceraldehyde-3-phosphate glycolaldehyde transferase, EC 2.2.1.1
   D-fructose-6-phosphate + Glyceraldehyde3-phosphate ⇌ D-Xylulose5-phosphate + D-Erythrose4-phosphate  (cytosol)
   Genes: MAHDIM_09155

4. D-Ribulose-5-phosphate 3-epimerase, EC 5.1.3.1
   D-Ribulose5-phosphate ⇌ D-Xylulose5-phosphate  (cytosol)
   Genes: MAHDIM_11200

5. D-Xylulose 5-phosphate D-glyceraldehyde-3-phosphate-lyase (adding phosphate; acetyl-phosphate-forming), EC 4.1.2.9
   Phosphate + D-Xylulose5-phosphate → H2O + Acetylphosphate + Glyceraldehyde3-phosphate  (cytosol)
   Genes: MAHDIM_08150

6. D-Glyceraldehyde-3-phosphate:NAD+ oxidoreductase(phosphorylating), EC 1.2.1.12
   Phosphate + NAD + Glyceraldehyde3-phosphate ⇌ H+ + NADH + 1,3-Bisphospho-D-glycerate  (cytosol)
   Genes: MAHDIM_03160 or MAHDIM_12715

7. ATP:3-phospho-D-glycerate 1-phosphotransferase, EC 2.7.2.3
   ATP + 3-Phosphoglycerate ⇌ ADP + 1,3-Bisphospho-D-glycerate  (cytosol)
   Genes: MAHDIM_01840

8. Sedoheptulose-7-phosphate:D-glyceraldehyde-3-phosphate glycolaldehyde transferase, EC 2.2.1.1
   Glyceraldehyde3-phosphate + Sedoheptulose7-phosphate ⇌ ribose-5-phosphate + D-Xylulose5-phosphate  (cytosol)
   Genes: MAHDIM_09155

9. D-ribose-5-phosphate aldose-ketose-isomerase, EC 5.3.1.6
   ribose-5-phosphate ⇌ D-Ribulose5-phosphate  (cytosol)
   Genes: MAHDIM_12650

10. D-ribose-5-phosphate aldose-ketose-isomerase, EC 5.3.1.6
   alpha-D-Ribose 5-phosphate ⇌ D-Ribulose5-phosphate  (cytosol)
   Genes: MAHDIM_12650

11. sedoheptulose-7-phosphate:D-glyceraldehyde-3-phosphate glycolaldehydetransferase, EC 2.2.1.1
   ribose-5-phosphate + Aminofructose 6-phosphate ⇌ Sedoheptulose7-phosphate + Iminoerythrose 4-phosphate  (cytosol)
   Genes: MAHDIM_09155

12. sedoheptulose-7-phosphate:D-glyceraldehyde-3-phosphate glyceronetransferase, EC 2.2.1.2
   Glyceraldehyde3-phosphate + Sedoheptulose7-phosphate ⇌ D-fructose-6-phosphate + D-Erythrose4-phosphate  (cytosol)

13. beta-D-Glucose 6-phosphate ketol-isomerase, EC 5.3.1.9
   beta-D-Glucose 6-phosphate ⇌ D-fructose-6-phosphate  (cytosol)
   Genes: MAHDIM_12300

14. beta-D-Fructose 6-phosphate:D-glyceraldehyde-3-phosphate glycolaldehyde transferase, EC 2.2.1.1
   Glyceraldehyde3-phosphate + 6-O-phosphonato-beta-D-fructofuranose ⇌ D-Xylulose5-phosphate + D-Erythrose4-phosphate  (cytosol)
   Genes: MAHDIM_09155

15. D-xylulose-5-phosphate:thiamin diphosphate glycolaldehydetransferase, EC 2.2.1.1
   TPP + D-Xylulose5-phosphate ⇌ Glyceraldehyde3-phosphate + 2-(1,2-Dihydroxyethyl)-TPP  (cytosol)
   Genes: MAHDIM_09155

16. Sedoheptulose-7-phosphate:D-glyceraldehyde-3-phosphate glycolaldehyde transferase, EC 2.2.1.1
   Glyceraldehyde3-phosphate + Sedoheptulose7-phosphate ⇌ D-Xylulose5-phosphate + alpha-D-Ribose 5-phosphate  (cytosol)
   Genes: MAHDIM_09155

17. sedoheptulose-7-phosphate:D-glyceraldehyde-3-phosphate glycolaldehydetransferase, EC 2.2.1.1
   Aminofructose 6-phosphate + alpha-D-Ribose 5-phosphate ⇌ Sedoheptulose7-phosphate + Iminoerythrose 4-phosphate  (cytosol)
   Genes: MAHDIM_09155

18. D-Sedoheptulose-7-phosphate:thiamin diphosphate glycolaldehydetransferase, EC 2.2.1.1
   TPP + Sedoheptulose7-phosphate ⇌ ribose-5-phosphate + 2-(1,2-Dihydroxyethyl)-TPP  (cytosol)
   Genes: MAHDIM_09155

19. D-Sedoheptulose-7-phosphate:thiamin diphosphate glycolaldehydetransferase, EC 2.2.1.1
   TPP + Sedoheptulose7-phosphate ⇌ 2-(1,2-Dihydroxyethyl)-TPP + alpha-D-Ribose 5-phosphate  (cytosol)
   Genes: MAHDIM_09155

20. ATP:acetate phosphotransferase, EC 2.7.2.1
   ATP + Acetate ⇌ ADP + Acetylphosphate  (cytosol)
   Genes: MAHDIM_11590 or MAHDIM_11595

21. alpha-D-Glucose 6-phosphate ketol-isomerase, EC 5.3.1.9
   D-glucose-6-phosphate ⇌ beta-D-Glucose 6-phosphate  (cytosol)
   Genes: MAHDIM_12300

22. 2-phospho-D-glycerate hydro-lyase (phosphoenolpyruvate-forming), EC 4.2.1.11
   2-Phospho-D-glycerate ⇌ H2O + Phosphoenolpyruvate  (cytosol)
   Genes: MAHDIM_02005 or MAHDIM_03710

23. ATP:pyruvate 2-O-phosphotransferase, EC 2.7.1.40
   H+ + ADP + Phosphoenolpyruvate → Pyruvate + ATP  (cytosol)
   Genes: MAHDIM_07585

24. (S)-Lactate:NAD+ oxidoreductase, EC 1.1.1.27
   NAD + L-Lactate ⇌ H+ + Pyruvate + NADH  (cytosol)
   Genes: MAHDIM_02510 or MAHDIM_02850 or MAHDIM_06440 or MAHDIM_07580

25. GTP:pyruvate 2-O-phosphotransferase, EC 2.7.1.40
   H+ + Phosphoenolpyruvate + GDP → Pyruvate + GTP  (cytosol)
   Genes: MAHDIM_07585

26. CTP:pyruvate 2-O-phosphotransferase, EC 2.7.1.40
   H+ + Phosphoenolpyruvate + CDP → Pyruvate + CTP  (cytosol)
   Genes: MAHDIM_07585

27. UTP:pyruvate 2-O-phosphotransferase, EC 2.7.1.40
   H+ + UDP + Phosphoenolpyruvate → Pyruvate + UTP  (cytosol)
   Genes: MAHDIM_07585

28. ITP:pyruvate 2-O-phosphotransferase, EC 2.7.1.40
   H+ + Phosphoenolpyruvate + IDP → Pyruvate + ITP  (cytosol)
   Genes: MAHDIM_07585

29. dATP:pyruvate 2-O-phosphotransferase, EC 2.7.1.40
   H+ + Phosphoenolpyruvate + dADP → Pyruvate + dATP  (cytosol)
   Genes: MAHDIM_07585

30. dGTP:pyruvate 2-O-phosphotransferase, EC 2.7.1.40
   H+ + Phosphoenolpyruvate + dGDP → Pyruvate + dGTP  (cytosol)
   Genes: MAHDIM_07585

31. NTP:pyruvate O2-phosphotransferase, EC 2.7.1.40
   H+ + Phosphoenolpyruvate + NDP → Pyruvate + NTP  (cytosol)
   Genes: MAHDIM_07585

32. ATP:beta-D-glucose 6-phosphotransferase, EC 2.7.1.1, 2.7.1.2
   beta-D-Glucose + ATP → H+ + ADP + beta-D-Glucose 6-phosphate  (cytosol)
   Genes: MAHDIM_11645

33. 3-Mercaptolactate:NAD+ oxidoreductase, EC 1.1.1.27
   NAD + 3-Mercaptolactate ⇌ H+ + NADH + Mercaptopyruvate  (cytosol)
   Genes: MAHDIM_02510 or MAHDIM_02850 or MAHDIM_06440 or MAHDIM_07580

34. 3-Phospho-D-erythronate hydro-lyase, EC 4.2.1.11
   3-Phospho-D-erythronate ⇌ H2O + Phosphoenol-4-deoxy-3-tetrulosonate  (cytosol)
   Genes: MAHDIM_02005 or MAHDIM_03710

35. ATP:alpha-D-glucose 6-phosphotransferase, EC 2.7.1.1, 2.7.1.2
   ATP + ALPHA-D-GLUCOSE → H+ + ADP + 6-O-phosphonato-alpha-D-glucopyranose  (cytosol)
   Genes: MAHDIM_11645

36. alpha-D-Glucose 6-phosphate ketol-isomerase, EC 5.3.1.9
   6-O-phosphonato-alpha-D-glucopyranose ⇌ 6-O-phosphonato-beta-D-fructofuranose  (cytosol)
   Genes: MAHDIM_12300

37. Ribulose Phosphate 3 Epimerase, EC 5.1.3.1
   L-ribulose-5-phosphate ⇌ L-Xylulose 5-phosphate  (cytosol)
   Genes: MAHDIM_11200

Genes: MAHDIM_07585, MAHDIM_11645, MAHDIM_11590, MAHDIM_11595, MAHDIM_02005, MAHDIM_03710, MAHDIM_02510, MAHDIM_02850, MAHDIM_06440, MAHDIM_07580, MAHDIM_12300, MAHDIM_12650, MAHDIM_03160, MAHDIM_12715, MAHDIM_09155, MAHDIM_01840, MAHDIM_11200, MAHDIM_08150